ModelinRefCondition_mppp9om (SystemsBioinformatics/cbmpy): genome-scale metabolic model of an organism or community that the file does not name
File ModelinRefCondition_mppp9om.xml in the GitHub repository SystemsBioinformatics/cbmpy.
Model "FAMESynFBAModel_5a03c09ddb57799ed03435916b9114e0" (cbmpy_fbc_model) generated with CBMPy (0.7.3.346) on Sun, 14 Aug 2016 00:00:48.

The model has 905 reactions, 817 metabolites and 0 genes. Metabolites by compartment: cytosol 696, periplasm 59, extracellular space 52, thylakoid lumen 10.
The model file names no subsystems; reactions are grouped by the subsystem or pathway that their identifiers have in BiGG, VMH, KEGG or MetaCyc, so a group may be only a fragment of its pathway.

Subsystems (reactions, genes):
- Cell Envelope Biosynthesis: 70, 0
- Cofactor and Prosthetic Group Biosynthesis: 67, 0
- Exchange and demand reactions: 61, 0
- Reactions with no subsystem: 47, 0
- Transport, Outer Membrane Porin: 44, 0
- Nucleotide Salvage Pathway: 40, 0
- Transport: 35, 0
- Arginine and proline metabolism: 34, 0
- Fatty acid biosynthesis: 30, 0
- Glycerophospholipid metabolism: 24, 0
- Transport, Inner Membrane: 23, 0
- Galactolipids metabolism: 23, 0
- Glycolysis / Gluconeogenesis: 22, 0
- Alternate Carbon Metabolism: 19, 0
- Tyrosine, Tryptophan, and Phenylalanine Metabolism: 19, 0
- tRNA charging: 19, 0
- Porphyrin and chlorophyll metabolism: 19, 0
- Purine and Pyrimidine Biosynthesis: 17, 0
- Oxidative Phosphorylation: 16, 0
- Valine, leucine, and isoleucine metabolism: 14, 0
- Carotenoid biosynthesis: 13, 0
- Pentose phosphate pathway: 12, 0
- Folate Metabolism: 12, 0
- Photosynthesis: 11, 0
- Inorganic Ion Transport and Metabolism: 11, 0
- Sulfolipid Biosynthesis: 10, 0
- Histidine metabolism: 10, 0
- Threonine and Lysine Metabolism: 10, 0
- Citric Acid Cycle: 7, 0
- Ubiquinone and other pterpenoids biosynthesis: 7, 0
- Alanine and Aspartate Metabolism: 6, 0
- Cysteine Metabolism: 6, 0
- Glutamate metabolism: 6, 0
- Lipopolysaccharide Biosynthesis / Recycling: 5, 0
- Pyruvate metabolism: 5, 0
- Glyoxylate and dicarboxylate metabolism: 5, 0
- Nitrogen metabolism: 5, 0
- Methionine Metabolism: 5, 0
- Vitamins and Cofactor Biosynthesis: 4, 0
- Riboflavin metabolism: 3, 0
- Starch and sucrose metabolism: 3, 0
- Fructose and mannose metabolism: 3, 0
- Terpenoid backbone biosynthesis: 3, 0
- Methylglyoxal Metabolism: 3, 0
- Anaplerotic Reactions: 3, 0
- Membrane Lipid Metabolism: 3, 0
- Peptidoglycan biosynthesis: 2, 0
- Vitamin B6 metabolism: 2, 0
- Butanoate metabolism: 2, 0
- Glyoxylate Metabolism: 2, 0
- Cofactor biosynthesis: Vitamin B12: 2, 0
- Heme Degradation: 2, 0
- PHB byosynthesis: 2, 0
- Nucleotides: 2, 0
- cyanophycin metabolism: 2, 0
- Central Metabolism: 2, 0
- Steroid biosynthesis: 2, 0
- Purine metabolism: 2, 0
- NAD Metabolism: 2, 0
- Pyrimidine metabolism: 2, 0
- Gluconeogenesis: 2, 0
- Glycine, serine, alanine, and threonine metabolism: 2, 0
- Polyprenyl Metabolism: 2, 0
- Glycogen and sucrose metabolism: 2, 0
- Tyrosine metabolism: 2, 0
- Folate biosynthesis: 2, 0
- Galactose metabolism: 2, 0
- Glutathione metabolism: 2, 0
- Glycine and Serine Metabolism: 2, 0
- Purine synthesis: 2, 0
- Transport: Thylakoid Membrane: 2, 0
- Nucleotide Metabolism: 1, 0
- Tetrahydrobiopterin: 1, 0
- ROS Detoxification: 1, 0
- Respiration: 1, 0
- Carbon fixation: 1, 0
- TCA cycle: 1, 0
- Amino Acid Metabolism: 1, 0
- Sulfur Cysteine and methionine metabolism: 1, 0
- Sterol Metabolism: 1, 0
- beta-Alanine metabolism: 1, 0
- Pyridoxine Metabolism: 1, 0
- Hydrogen production: 1, 0
- Phenylalanine metabolism: 1, 0
- Transport, Outer Membrane: 1, 0
- Cholesterol metabolism: 1, 0
- Thiamin Biosynthesis: 1, 0
- Thiamine metabolism: 1, 0
- CoA Biosynthesis: 1, 0
- Transport, extracellular: 1, 0
- Urea cycle/amino group metabolism: 1, 0
- Calvin cycle/Pentose phosphate pathway: 1, 0
- Biomass and maintenance functions: 1, 0
- IMP Biosynthesis: 1, 0
- Transport, ABC system: 1, 0
- Vitamin B12 metabolism: 1, 0
- COA SYNTHESIS: 1, 0
- Tryptophan metabolism: 1, 0
- Peptidoglycan Metabolism: 1, 0
- Cofactor and Prosthetic Group Biosynthesis, Porphyrin and Chlorophyll Metabolism: 1, 0
- Heme synthesis: 1, 0
- Inositol phosphate metabolism: 1, 0
- Terpenoid Biosynthesis: 1, 0
- Phenylalanine, tyrosine and tryptophan biosynthesis: 1, 0
- Glycerolipid metabolism: 1, 0
- Phylloquinone biosynthesis: 1, 0
- Glycine, serine and threonine metabolism: 1, 0
- Methionine and cysteine metabolism: 1, 0
- UREA CYCLE: 1, 0
- Photorespiration/Glyoxylate Degredation: 1, 0
- Aminosugar metabolism: 1, 0
- Carbohydrate Metabolism: 1, 0

Biomass reaction BiomassLipid: 0.13211 Digalactosyl-diacylglycerol(n-C16) + 0.009757 Digalactosyl-diacylglycerol(n-C16_1) + 0.00226 Digalactosyl-diacylglycerol(n-C18_0) + 0.002953 Digalactosyl-diacylglycerol(n-C18_1) + 0.002953 Digalactosyl-diacylglycerol(n-C18_1) + 0.033727 Digalactosyl-diacylglycerol(n-C18_2) + 0.073361 Digalactosyl-diacylglycerol(n-C18_3) + 0.000963 Digalactosyl-diacylglycerol(n-C18_3) + 0.00398 Digalactosyl-diacylglycerol(n-C18_4) + 0.192938 1,2-Diacyl-3-beta-D-galactosyl-sn-glycerol (n-C16) + 0.01123 1,2-Diacyl-3-beta-D-galactosyl-sn-glycerol (n-C16_1) + 0.000497 1,2-Diacyl-3-beta-D-galactosyl-sn-glycerol (n-C18_0) + 0.004602 1,2-Diacyl-3-beta-D-galactosyl-sn-glycerol (n-C18_1) + 0.004602 1,2-Diacyl-3-beta-D-galactosyl-sn-glycerol (n-C18_1) + 0.061434 1,2-Diacyl-3-beta-D-galactosyl-sn-glycerol (n-C18_2) + 0.091587 1,2-Diacyl-3-beta-D-galactosyl-sn-glycerol (n-C18_3) + 0.00046 1,2-Diacyl-3-beta-D-galactosyl-sn-glycerol (n-C18_3) + 0.002761 1,2-Diacyl-3-beta-D-galactosyl-sn-glycerol (n-C18_4) + 0.05087 Phosphatidylglycerol (dihexadecanoyl, n-C16_0) + 0.000867 Phosphatidylglycerol (dihexadec-9-enoyl, n-C16_1) + 0.001744 Phosphatidylglycerol (dioctadecanoyl, n-C18_0) + 0.003246 Phosphatidylglycerol (dioctadec-9-enoyl, n-C18_1) + 0.003246 Phosphatidylglycerol (dioctadec-enoyl, n-C18_1) + 0.032967 Phosphatidylglycerol (dioctadec-9-12-dienoyl, n-C18_2) + 6e-06 Phosphatidylglycerol (dioctadec-6-9-12-trienoyl, n-C18_3) + 0.008236 Phosphatidylglycerol (dioctadec-9-12-15-trienoyl, n-C18_3) + 6e-06 Phosphatidylglycerol (dioctadec-6-9-12-15-tetraenoyl, n-C18_4) + 0.151958 Sulfoquinovosyldiacylglycerol (n-C16_0) + 0.017555 Sulfoquinovosyldiacylglycerol (n-C16_1) + 0.003336 Sulfoquinovosyldiacylglycerol (n-C18_0) + 0.01952 Sulfoquinovosyldiacylglycerol (n-C18_1) + 0.01952 Sulfoquinovosyldiacylglycerol (n-C18_1) + 0.051887 Sulfoquinovosyldiacylglycerol (n-C18_2) + 0.001606 Sulfoquinovosyldiacylglycerol (n-C18_3) + 0.002224 Sulfoquinovosyldiacylglycerol (n-C18_3) + 6e-06 Sulfoquinovosyldiacylglycerol (n-C18_4) => Biomass Lipid

Biomass reaction BiomassProtein: 0.0849442 L-Alanine + 0.050423 L-Arginine + 0.0405602 L-Asparagine + 0.050323 L-Aspartate + 0.00996374 L-Cysteine + 0.0556556 L-Glutamine + 0.0605881 L-Glutamate + 0.0738726 Glycine + 0.018619 L-Histidine + 0.0628011 L-Isoleucine + 0.114131 L-Leucine + 0.0418688 L-Lysine + 0.0196255 L-Methionine + 0.040158 L-Phenylalanine + 0.0513274 L-Proline + 0.0580707 L-Serine + 0.0549512 L-Threonine + 0.0154991 L-Tryptophan + 0.0291865 L-Tyrosine + 0.0674315 L-Valine + 4.32 ATP + 4.32 H2O => 4.32 ADP + 4.32 Phosphate + 4.32 H+ + Biomass Protein